One subsystem of Path2Models BMID000000141057, a genome-scale metabolic model of Clostridium saccharolyticum (strain ATCC 35040 / DSM 2544 / NRCC 2533 / WM1): 44 reactions and 90 genes.
The model assigns no subsystems; reactions are grouped by the KEGG pathway of their KEGG reaction, so a group may be only a fragment of its pathway. Arrows are two-way because the pipeline did not curate directions.

1. UDP-glucose 4-epimerase, EC 5.1.3.2
   UDP-D-glucose(2-) <=> UDP-alpha-D-galactose  (intracellular)
   Genes: Closa_3987 or MetaCyc_GHTP_4066_MONOMER

2. UDP-glucose:alpha-D-galactose-1-phosphate uridylyltransferase, EC 2.7.7.12
   alpha-D-galactose 1-phosphate(2-) + UDP-D-glucose(2-) <=> alpha-D-glucose 1-phosphate(2-) + UDP-alpha-D-galactose  (intracellular)
   Genes: Closa_2146 or MetaCyc_GHTP_2205_MONOMER

3. alpha-D-Glucose 1-phosphate 1,6-phosphomutase, EC 5.4.2.10, 5.4.2.2, 5.4.2.5, 5.4.2.6, 5.4.2.8
   alpha-D-glucose 6-phosphate(2-) <=> alpha-D-glucose 1-phosphate(2-)  (intracellular)
   Genes: Closa_0391 or Closa_2990 or MetaCyc_GHTP_414_MONOMER or MetaCyc_GHTP_2594_MONOMER or MetaCyc_GHTP_3056_MONOMER

4. CTP:alpha-D-glucose-1-phosphate cytidylyltransferase, EC 2.7.7.33
   H(+) + diphosphate(3-) + CDP-D-glucose(2-) <=> H(+) + CTP(3-) + alpha-D-glucose 1-phosphate(2-)  (intracellular)
   Genes: Closa_0494 or MetaCyc_GHTP_517_MONOMER

5. CTP:N-acetylneuraminate cytidylyltransferase, EC 2.7.7.43
   H(+) + diphosphate(3-) + CMP-N-acetyl-beta-neuraminate <=> N-acetylneuraminate + CTP(3-)  (intracellular)
   Genes: Closa_2919

6. phosphoenolpyruvate:N-acetyl-D-mannosamine C-(1-carboxyvinyl)transferase (phosphate-hydrolysing, 2-carboxy-2-oxoethyl-forming), EC 2.5.1.56, 4.1.3.19
   H2O + N-acetyl-alpha-D-mannosamine + phosphoenolpyruvate <=> N-acetylneuraminate + phosphate  (intracellular)
   Genes: Closa_2917

7. CTP:N-glycoloylneuraminate cytidylyltransferase, EC 2.7.7.43
   H(+) + diphosphate(3-) + CMP-N-glycoloyl-beta-neuraminate(2-) <=> N-glycoloylneuraminate + CTP(3-)  (intracellular)
   Genes: Closa_2919

8. ATP:alpha-D-glucose-1-phosphate adenylyltransferase, EC 2.7.7.27
   H(+) + ATP + alpha-D-glucose 1-phosphate(2-) <=> diphosphate(3-) + ADP-D-glucose  (intracellular)
   Genes: Closa_0120 or Closa_0121 or MetaCyc_GHTP_131_MONOMER

9. UTP:N-acetyl-alpha-D-glucosamine-1-phosphate uridylyltransferase, EC 2.7.7.23
   H(+) + diphosphate(3-) + UDP-N-acetyl-alpha-D-glucosamine(2-) <=> H(+) + UTP (3-) + N-acetyl-alpha-D-glucosamine 1-phosphate(2-)  (intracellular)
   Genes: Closa_0207 or MetaCyc_GHTP_1934_MONOMER

10. Acetyl-CoA:D-glucosamine-1-phosphate N-acetyltransferase, EC 2.3.1.157
   H(+) + CoA + N-acetyl-alpha-D-glucosamine 1-phosphate(2-) <=> acetyl-CoA(4-) + alpha-D-glucosamine 1-phosphate(1-)  (intracellular)
   Genes: Closa_0207 or MetaCyc_GHTP_1934_MONOMER

11. acetyl-CoA:D-glucosamine-6-phosphate N-acetyltransferase, EC 2.3.1.4
   H(+) + CoA + N-acetyl-D-glucosamine 6-phosphate <=> acetyl-CoA(4-) + 2-ammonio-2-deoxy-D-glucopyranose 6-phosphate(1-)  (intracellular)
   Genes: Closa_0363

12. L-glutamine:D-fructose-6-phosphate isomerase (deaminating), EC 2.6.1.16
   L-glutamine zwitterion + beta-D-fructofuranose 6-phosphate(2-) <=> 2-ammonio-2-deoxy-D-glucopyranose 6-phosphate(1-) + L-glutamate  (intracellular)
   Genes: Closa_2018 or Closa_0169 or MetaCyc_GHTP_2077_MONOMER

13. D-glucosamine-6-phosphate aminohydrolase (ketol isomerizing), EC 3.5.99.6
   H2O + 2-ammonio-2-deoxy-D-glucopyranose 6-phosphate(1-) <=> NH4(+) + beta-D-fructofuranose 6-phosphate(2-)  (intracellular)
   Genes: Closa_0169 or Closa_2018 or MetaCyc_GHTP_180_MONOMER

14. alpha-D-Glucose 6-phosphate ketol-isomerase, EC 5.3.1.9
   beta-D-fructofuranose 6-phosphate(2-) <=> alpha-D-glucose 6-phosphate(2-)  (intracellular)
   Genes: Closa_0057 or Closa_3015 or Closa_3016 or MetaCyc_GHTP_3081_MONOMER or MetaCyc_GHTP_3082_MONOMER or MetaCyc_GHTP_68_MONOMER

15. Protein-N(pai)-phosphohistidine:sugar N(pai)-phosphotransferase, EC 2.7.1.69
   2 H(+) + alpha-D-glucose 6-phosphate(2-) + Protein histidine <=> D-glucopyranose + Protein N(pi)-phospho-L-histidine  (intracellular)
   Genes: Closa_0090 or Closa_0977 or Closa_1807 or Closa_3368

16. Protein-N(pai)-phosphohistidine:sugar N(pai)-phosphotransferase, EC 2.7.1.69
   2 H(+) + D-mannopyranose 6-phosphate(2-) + Protein histidine <=> D-mannopyranose + Protein N(pi)-phospho-L-histidine  (intracellular)
   Genes: Closa_0202 or Closa_0203 or Closa_0204 or Closa_0205 or Closa_1210 or Closa_1211 or Closa_1213 or Closa_1478 or Closa_1479 or Closa_1480 or Closa_1481 or Closa_1939 or Closa_1940 or Closa_1941 or Closa_1942 or Closa_3019 or Closa_3020 or Closa_4180 or Closa_4181 or Closa_4182 or Closa_4183 or Closa_4271 or Closa_4273 or Closa_4274

17. Protein-N(pai)-phosphohistidine:sugar N(pai)-phosphotransferase, EC 2.7.1.69
   2 H(+) + 2-ammonio-2-deoxy-D-glucopyranose 6-phosphate(1-) + Protein histidine <=> 2-ammonio-2-deoxy-D-glucopyranose + Protein N(pi)-phospho-L-histidine  (intracellular)
   Genes: Closa_1255

18. Protein-N(pai)-phosphohistidine:sugar N(pai)-phosphotransferase, EC 2.7.1.69
   2 H(+) + N-acetyl-D-glucosamine 6-phosphate + Protein histidine <=> N-acetyl-D-glucosamine + Protein N(pi)-phospho-L-histidine  (intracellular)
   Genes: Closa_2169

19. chitobiose N-acetylglucosaminohydrolase, EC 3.2.1.52
   N,N'-diacetylchitobiose + H2O <=> 2 N-acetyl-D-glucosamine  (intracellular)
   Genes: Closa_3597 or MetaCyc_GHTP_3677_MONOMER

20. D-Mannitol:NAD+ 2-oxidoreductase, EC 3.2.1.14
   H2O + chitin <=> N-acetyl-D-glucosamine + chitin  (intracellular)
   Genes: Closa_3304

21. [1,4-(N-Acetyl-beta-D-glucosaminyl)]n glycanohydrolase, EC 3.2.1.14
   H2O + chitin <=> N-acetyl-D-glucosaminide + chitin  (intracellular)
   Genes: Closa_3304

22. ATP:D-mannose 6-phosphotransferase, EC 2.7.1.1, 2.7.1.7
   H(+) + D-mannopyranose 6-phosphate(2-) + ADP <=> D-mannopyranose + ATP  (intracellular)
   Genes: Closa_0202 or Closa_0203 or Closa_0204 or Closa_0205 or Closa_1210 or Closa_1211 or Closa_1213 or Closa_1478 or Closa_1479 or Closa_1480 or Closa_1481 or Closa_1939 or Closa_1940 or Closa_1941 or Closa_1942 or Closa_3019 or Closa_3020 or Closa_4180 or Closa_4181 or Closa_4182 or Closa_4183 or Closa_4271 or Closa_4273 or Closa_4274

23. ATP:alpha-D-glucose 6-phosphotransferase, EC 2.7.1.1, 2.7.1.2
   H(+) + alpha-D-glucose 6-phosphate(2-) + ADP <=> ATP + alpha-D-glucose  (intracellular)
   Genes: Closa_0073 or Closa_1915 or Closa_0608

24. Polyphosphate:D-glucose 6-phosphotransferase, EC 2.7.1.63
   an oligophosphate + alpha-D-glucose <=> an oligophosphate + alpha-D-glucose 6-phosphate(2-)  (intracellular)
   Genes: Closa_0073 or Closa_0608 or Closa_1915

25. ATP:D-fructose 6-phosphotransferase, EC 2.7.1.1, 2.7.1.4
   H(+) + ADP + beta-D-fructofuranose 6-phosphate(2-) <=> beta-D-fructofuranose + ATP  (intracellular)
   Genes: Closa_2874 or MetaCyc_GHTP_84_MONOMER

26. D-mannose-6-phosphate aldose-ketose-isomerase, EC 5.3.1.8
   beta-D-fructofuranose 6-phosphate(2-) <=> D-mannopyranose 6-phosphate(2-)  (intracellular)
   Genes: Closa_2875 or MetaCyc_GHTP_2941_MONOMER

27. D-mannose 6-phosphate 1,6-phosphomutase, EC 5.4.2.8
   alpha-D-mannose 1-phosphate(2-) <=> D-mannopyranose 6-phosphate(2-)  (intracellular)
   Genes: MetaCyc_GHTP_3922_MONOMER

28. N-Acetyl-D-glucosamine-6-phosphate amidohydrolase, EC 3.5.1.25
   H2O + N-acetyl-D-glucosamine 6-phosphate <=> acetate + 2-ammonio-2-deoxy-D-glucopyranose 6-phosphate(1-)  (intracellular)
   Genes: Closa_0363 or MetaCyc_GHTP_383_MONOMER or MetaCyc_GHTP_1864_MONOMER

29. D-Glucosamine 1-phosphate 1,6-phosphomutase, EC 5.4.2.10, 5.4.2.2
   alpha-D-glucosamine 1-phosphate(1-) <=> 2-ammonio-2-deoxy-D-glucopyranose 6-phosphate(1-)  (intracellular)
   Genes: Closa_3843 or MetaCyc_GHTP_3922_MONOMER

30. UTP:alpha-D-galactose-1-phosphate uridylyltransferase, EC 2.7.7.10
   H(+) + diphosphate(3-) + UDP-alpha-D-galactose <=> H(+) + UTP (3-) + alpha-D-galactose 1-phosphate(2-)  (intracellular)
   Genes: Closa_2146

31. ATP:D-galactose 1-phosphotransferase, EC 2.7.1.6
   H(+) + alpha-D-galactose 1-phosphate(2-) + ADP <=> ATP + D-galactopyranose  (intracellular)
   Genes: Closa_3204

32. GTP:alpha-D-mannose-1-phosphate guanylyltransferase, EC 2.7.7.13
   H(+) + GTP + alpha-D-mannose 1-phosphate(2-) <=> diphosphate(3-) + GDP-alpha-D-mannose  (intracellular)

33. Phosphoenolpyruvate:UDP-N-acetyl-D-glucosamine 1-carboxyvinyl-transferase, EC 2.5.1.7
   UDP-N-acetyl-alpha-D-glucosamine(2-) + phosphoenolpyruvate <=> UDP-N-acetyl-3-O-(1-carboxylatovinyl)-alpha-D-glucosamine + phosphate  (intracellular)
   Genes: Closa_2459 or Closa_3991 or MetaCyc_GHTP_2523_MONOMER or MetaCyc_GHTP_4070_MONOMER

34. UDP-N-acetylmuramate:NADP+ oxidoreductase, EC 1.1.1.158
   H(+) + NADH(2-) + UDP-N-acetyl-3-O-(1-carboxylatovinyl)-alpha-D-glucosamine <=> UDP-N-acetyl-alpha-D-muramate + NAD(+)  (intracellular)
   Genes: Closa_1085

35. CDP-4-dehydro-3,6-dideoxy-D-glucose:NAD+ 3-oxydoreductase, EC 1.17.1.1
   H(+) + NADH(2-) + CDP-4-dehydro-6-deoxy-D-glucose(2-) <=> CDP-4-dehydro-3,6-dideoxy-D-glucose(2-) + H2O + NAD(+)  (intracellular)
   Genes: Closa_0496

36. CDP-4-dehydro-3,6-dideoxy-D-glucose:NADP+ 3-oxydoreductase, EC 1.17.1.1
   H(+) + CDP-4-dehydro-6-deoxy-D-glucose(2-) + NADPH <=> CDP-4-dehydro-3,6-dideoxy-D-glucose(2-) + H2O + NADP(+)  (intracellular)
   Genes: Closa_0496

37. UDP-N-acetylmuramate:NADP+ oxidoreductase, EC 1.1.1.158
   H(+) + UDP-N-acetyl-3-O-(1-carboxylatovinyl)-alpha-D-glucosamine + NADPH <=> NADP(+) + UDP-N-acetyl-alpha-D-muramate  (intracellular)
   Genes: Closa_1085 or MetaCyc_GHTP_1131_MONOMER

38. N-Acetyl-D-glucosamine 6-phosphate 2-epimerase, EC 5.1.3.9
   N-acetyl-D-glucosamine 6-phosphate <=> N-acetyl-D-mannosamine-6-phosphate  (intracellular)
   Genes: Closa_0091 or MetaCyc_GHTP_102_MONOMER

39. phosphoenolpyruvate:N-acetyl-D-mannosamine-6-phosphate C-(1-carboxyvinyl)transferase (phosphate-hydrolysing, 2-carboxy-2-oxoethyl-forming), EC 2.5.1.56, 2.5.1.57
   N-acetyl-D-mannosamine-6-phosphate + H2O + phosphoenolpyruvate <=> N-acetylneuraminate-9-phosphate + phosphate  (intracellular)
   Genes: Closa_2917

40. ATP:N-acyl-D-mannosamine 6-phosphotransferase, EC 2.7.1.59, 2.7.1.60
   H(+) + N-acetyl-D-mannosamine-6-phosphate + ADP <=> ATP + N-acetyl-alpha-D-mannosamine  (intracellular)
   Genes: MetaCyc_GHTP_84_MONOMER

41. UDP-N-acetyl-D-glucosamine 2-epimerase, EC 3.2.1.-, 3.2.1.183, 5.1.3.14
   H2O + UDP-N-acetyl-alpha-D-glucosamine(2-) <=> H(+) + UDP + N-acetyl-alpha-D-mannosamine  (intracellular)
   Genes: MetaCyc_GHTP_2984_MONOMER

42. N-acetylmuramate 6-phosphate hydro-lyase (N-acetyl-D-glucosamine 6-phosphate forming), EC 4.2.1.126
   (R)-lactate + N-acetyl-D-glucosamine 6-phosphate <=> N-acetyl-beta-muramate 6-phosphate + H2O  (intracellular)
   Genes: Closa_1215 or Closa_3607 or Closa_3776

43. CDPglucose 4,6-hydro-lyase, EC 4.2.1.45
   CDP-4-dehydro-6-deoxy-D-glucose(2-) + H2O <=> CDP-D-glucose(2-)  (intracellular)
   Genes: Closa_0495 or MetaCyc_GHTP_518_MONOMER

44. Chitosan N-acetylglucosaminohydrolase, EC 3.2.1.132
   H2O + chitosan <=> D-glucosaminide + chitosan  (intracellular)
   Genes: Closa_0438

Subsystem: Amino sugar and nucleotide sugar metabolism